Glycine, serine and threonine metabolism in Saccharomyces cerevisiae S288C
Subsystem of The Consensus Genome-Scale Metabolic Model of Yeast (hongzhonglu/digital_cell_course), a genome-scale metabolic model of Saccharomyces cerevisiae S288C. It holds 24 reactions and 20 genes.

1. aspartate kinase, EC 2.7.2.4
   ATP + L-aspartate → 4-phospho-L-aspartate + ADP  (cytoplasm)
   Genes: HOM3 [YER052C]
   Evidence: PMID 9315655
   KEGG R00480; MetaNetX MNXR96085

2. aspartate-semialdehyde dehydrogenase, EC 1.2.1.11
   4-phospho-L-aspartate + H+ + NADPH → L-aspartate 4-semialdehyde + NADP(+) + phosphate  (cytoplasm)
   Genes: HOM2 [YDR158W]
   Evidence: PMID 2570346
   KEGG R02291; MetaNetX MNXR96039

3. homoserine dehydrogenase (NADH), EC 1.1.1.3
   H+ + L-aspartate 4-semialdehyde + NADH → L-homoserine + NAD  (cytoplasm)
   Genes: HOM6 [YJR139C]
   Evidence: PMID 8500624, 11341914
   KEGG R01775; MetaNetX MNXR100734

4. homoserine kinase, EC 2.7.1.39
   ATP + L-homoserine → ADP + H+ + O-phospho-L-homoserine  (cytoplasm)
   Genes: THR1 [YHR025W]
   Evidence: PMID 8973190
   KEGG R01771; MetaNetX MNXR100737

5. threonine synthase, EC 4.2.3.1
   H2O + O-phospho-L-homoserine → L-threonine + phosphate  (cytoplasm)
   Genes: THR4 [YCR053W]
   Evidence: PMID 8082795
   KEGG R01466; MetaNetX MNXR104846

6. L-threonine deaminase, EC 4.3.1.17, 4.3.1.19
   L-threonine → 2-oxobutanoate + ammonium  (cytoplasm)
   Genes: CHA1 [YCL064C]
   Evidence: PMID 1628804
   KEGG R00996; MetaNetX MNXR104714

7. homoserine dehydrogenase (NADP), EC 1.1.1.3
   H+ + L-aspartate 4-semialdehyde + NADPH → L-homoserine + NADP(+)  (cytoplasm)
   Genes: HOM6 [YJR139C]
   Evidence: PMID 8500624
   KEGG R01775; MetaNetX MNXR100734

8. L-allo-threonine dehydrogenase, EC 1.1.1.381
   L-allothreonine + NADP(+) ⇌ H+ + L-2-amino-3-oxobutanoate + NADPH  (cytoplasm)
   Genes: ORA1 [YMR226C]
   Evidence: PMID 12535615
   KEGG R10851; MetaNetX MNXR96121

9. glycine C-acetyltransferase
   coenzyme A + L-2-amino-3-oxobutanoate → acetyl-CoA + L-glycine  (cytoplasm)
   Evidence: PMID 3086094
   KEGG R00371; MetaNetX MNXR100313

10. glycine hydroxymethyltransferase, EC 2.1.2.1
   L-serine + THF ⇌ 5,10-methylenetetrahydrofolate + H2O + L-glycine  (cytoplasm)
   Genes: SHM2 [YLR058C]
   Evidence: PMID 8852837
   KEGG R00945; MetaNetX MNXR100142
   Note: alternative MetaNetX ID MNXR124474 (PR #220)

11. L-2-amino-3-oxobutanoate decarboxylation (spontaneous)
   H+ + L-2-amino-3-oxobutanoate → aminoacetone + carbon dioxide  (cytoplasm)
   KEGG R03758; MetaNetX MNXR95851

12. Aminoacetone:oxygen oxidoreductase(deaminating)(flavin-containing)
   aminoacetone + H2O + oxygen → ammonium + hydrogen peroxide + methylglyoxal  (cytoplasm)
   Evidence: PMID 3086094
   KEGG R02529; MetaNetX MNXR95149

13. L-serine dehydrogenase, EC 1.1.1.381
   L-serine + NADP(+) → H+ + L-alpha-formylglycine + NADPH  (cytoplasm)
   Genes: ORA1 [YMR226C]
   Evidence: PMID 12535615
   KEGG R06126; MetaNetX MNXR101242

14. glycine hydroxymethyltransferase, EC 2.1.2.1
   L-serine + THF ⇌ 5,10-methylenetetrahydrofolate + H2O + L-glycine  (mitochondrion)
   Genes: SHM1 [YBR263W]
   Evidence: PMID 22672422, 8852837
   KEGG R00945; MetaNetX MNXR100142
   Note: alternative MetaNetX ID MNXR124474 (PR #220)

15. glycine cleavage system, EC 1.4.4.2, 1.8.1.4, 2.1.2.10
   L-glycine + NAD + THF → 5,10-methylenetetrahydrofolate + ammonium + carbon dioxide + NADH  (mitochondrion)
   Genes: GCV3 [YAL044C] and GCV1 [YDR019C] and LPD1 [YFL018C] and GCV2 [YMR189W]

16. glycine-cleavage complex (lipoamide), EC 1.2.4.2, 1.4.4.2, 1.8.1.4, 2.1.2.10, 2.3.1.61
   dihydrolipoamide + NAD → H+ + lipoamide + NADH  (mitochondrion)
   Genes: (GCV3 [YAL044C] and GCV1 [YDR019C] and LPD1 [YFL018C] and GCV2 [YMR189W]) or (KGD2 [YDR148C] and LPD1 [YFL018C] and KGD1 [YIL125W])
   KEGG R01698; MetaNetX MNXR100066

17. phosphoglycerate dehydrogenase, EC 1.1.1.399, 1.1.1.95
   3-phosphonato-D-glycerate(3-) + NAD → 3-phospho-hydroxypyruvate + H+ + NADH  (cytoplasm)
   Genes: SER3 [YER081W] or SER33 [YIL074C]
   Evidence: PMID 12525494
   KEGG R01513; MetaNetX MNXR102527

18. phosphoserine transaminase, EC 2.6.1.52
   3-phospho-hydroxypyruvate + L-glutamate → 2-oxoglutarate + 3-phospho-serine  (cytoplasm)
   Genes: SER1 [YOR184W]
   Evidence: PMID 8017107
   KEGG R04173; MetaNetX MNXR103225

19. phosphoglycerate dehydrogenase, EC 1.1.1.95
   NAD + 2-hydroxyglutarate ⇌ 2-oxoglutarate + H+ + NADH  (cytoplasm)
   Genes: SER33 [YIL074C] or SER3 [YER081W]
   KEGG R08198; MetaNetX MNXR111769
   Note: metabolites observed in metabolomics data (PR #156)

20. phosphoserine phosphatase (L-serine), EC 3.1.3.3
   3-phospho-serine + H2O → L-serine + phosphate  (cytoplasm)
   Genes: SER2 [YGR208W]
   Evidence: PMID 1326413
   KEGG R00582; MetaNetX MNXR103260

21. cystathionine beta-synthase, EC 4.2.1.22
   L-homocysteine + L-serine → H2O + L-cystathionine  (cytoplasm)
   Genes: CYS4 [YGR155W]
   Evidence: PMID 10766767
   KEGG R01290; MetaNetX MNXR97019

22. L-serine deaminase, EC 4.3.1.17, 4.3.1.19
   L-serine → ammonium + pyruvate  (cytoplasm)
   Genes: CHA1 [YCL064C]
   Evidence: PMID 2194168
   KEGG R00220; MetaNetX MNXR104339

23. acid phosphatase / phosphotransferase, EC 3.1.3.-
   H2O + O-phospho-L-threonine → L-threonine + phosphate  (cytoplasm)
   MetaNetX MNXR103332
   Note: added after the Biolog update (PR #149); rhea:30579;O-phospho-L-threonine_P Source

24. D-O-Phosphoserine phosphohydrolase, EC 3.1.3.3
   H2O + O-phosphonatooxy-D-serine(2-) ⇌ phosphate + D-Serine  (cytoplasm)
   KEGG R02853; MetaNetX MNXR103265
   Note: added after the Biolog update (PR #149); rhea:24873;O-phosphonatooxy-D-serine(2-)_P Source